Path2Models BMID000000142178: Alanine, aspartate and glutamate metabolism
Organism: butyrate-producing bacterium SSC/2
22 reactions and 21 genes.
The model assigns no subsystems; reactions are grouped by the KEGG pathway of their KEGG reaction, so a group may be only a fragment of its pathway. Arrows are two-way because the pipeline did not curate directions.

1. 5-phosphoribosylamine:diphosphate phospho-alpha-D-ribosyltransferase (glutamate-amidating), EC 2.4.2.14
   H2O + L-glutamine zwitterion + 5-phosphoribosyl diphosphate <=> diphosphate(3-) + 5-phosphonato-D-ribosylaminium(1-) + L-glutamate  (intracellular)
   Genes: CL2_27320
   KEGG R01072

2. hydrogen-carbonate:L-glutamine amido-ligase (ADP-forming, carbamate-phosphorylating), EC 6.3.5.5
   H2O + 2 ATP + L-glutamine zwitterion + bicarbonate <=> 2 H(+) + carbamoyl phosphate(2-) + 2 ADP + L-glutamate + phosphate  (intracellular)
   Genes: CL2_09710 or CL2_09720 or CL2_20060
   KEGG R00575

3. carbamoyl-phosphate:L-aspartate carbamoyltransferase, EC 2.1.3.2
   H(+) + N-carbamoyl-L-aspartate(2-) + phosphate <=> carbamoyl phosphate(2-) + L-aspartate(1-)  (intracellular)
   Genes: CL2_13890 or CL2_13900
   KEGG R01397

4. L-aspartate:L-glutamine amido-ligase (AMP-forming), EC 6.3.5.4
   H2O + ATP + L-glutamine zwitterion + L-aspartate(1-) <=> H(+) + diphosphate(3-) + AMP + L-asparagine zwitterion + L-glutamate  (intracellular)
   Genes: CL2_09650 or CL2_08850 or CL2_31010
   KEGG R00578

5. L-aspartate:ammonia ligase (AMP-forming), EC 6.3.1.1, 6.3.5.4
   H(+) + diphosphate(3-) + AMP + L-asparagine zwitterion <=> NH4(+) + ATP + L-aspartate(1-)  (intracellular)
   Genes: CL2_09650
   KEGG R00483

6. L-Aspartic acid:oxygen oxidoreductase (deaminating), EC 1.4.3.15, 1.4.3.16, 1.4.3.2
   H2O + dioxygen + L-aspartate(1-) <=> NH4(+) + hydrogen peroxide + oxaloacetate  (intracellular)
   Genes: CL2_05760
   KEGG R00357

7. L-Aspartate ammonia-lyase, EC 3.5.1.38, 4.3.1.1
   NH4(+) + fumarate(2-) <=> L-aspartate(1-)  (intracellular)
   Genes: CL2_08520
   KEGG R00490

8. L-Aspartate:2-oxoglutarate aminotransferase, EC 2.6.1.1
   oxaloacetate + L-glutamate <=> 2-oxoglutarate + L-aspartate(1-)  (intracellular)
   Genes: CL2_25750 or CL2_25400
   KEGG R00355

9. L-Alanine:2-oxoglutarate aminotransferase, EC 2.6.1.2
   pyruvate + L-glutamate <=> 2-oxoglutarate + L-alanine zwitterion  (intracellular)
   Genes: CL2_25400 or CL2_25750
   KEGG R00258

10. L-Glutamate:NADP+ oxidoreductase (transaminating), EC 1.4.1.13
   H(+) + 2-oxoglutarate + L-glutamine zwitterion + NADPH <=> NADP(+) + 2 L-glutamate  (intracellular)
   Genes: CL2_08850 or CL2_31010 or CL2_01740 or CL2_25750 or CL2_09650
   KEGG R00114

11. L-glutamate:NAD+ oxidoreductase (transaminating), EC 1.4.1.14
   H(+) + NADH(2-) + 2-oxoglutarate + L-glutamine zwitterion <=> NAD(+) + 2 L-glutamate  (intracellular)
   Genes: CL2_08850 or CL2_31010 or CL2_01740 or CL2_25750 or CL2_09650
   KEGG R00093

12. L-Glutamate:NADP+ oxidoreductase (deaminating), EC 1.4.1.13, 1.4.1.2, 1.4.1.3, 1.4.1.4
   H2O + NADP(+) + L-glutamate <=> H(+) + NH4(+) + 2-oxoglutarate + NADPH  (intracellular)
   Genes: CL2_01740 or CL2_08850 or CL2_25750 or CL2_31010
   KEGG R00248

13. L-glutamate:NAD+ oxidoreductase (deaminating), EC 1.4.1.2, 1.4.1.3, 1.4.1.4
   H2O + NAD(+) + L-glutamate <=> H(+) + NADH(2-) + NH4(+) + 2-oxoglutarate  (intracellular)
   Genes: CL2_01740 or CL2_08850 or CL2_25750 or CL2_31010
   KEGG R00243

14. L-Alanine:NAD+ oxidoreductase (deaminating), EC 1.4.1.1
   H2O + L-alanine zwitterion + NAD(+) <=> H(+) + NADH(2-) + NH4(+) + pyruvate  (intracellular)
   Genes: CL2_25400
   KEGG R00396

15. L-Glutamate:ammonia ligase (ADP-forming), EC 6.3.1.2
   H(+) + L-glutamine zwitterion + ADP + phosphate <=> NH4(+) + ATP + L-glutamate  (intracellular)
   Genes: CL2_09730 or CL2_17150
   KEGG R00253

16. L-glutamine:D-fructose-6-phosphate isomerase (deaminating), EC 2.6.1.16
   L-glutamine zwitterion + beta-D-fructofuranose 6-phosphate(2-) <=> 2-ammonio-2-deoxy-D-glucopyranose 6-phosphate(1-) + L-glutamate  (intracellular)
   Genes: CL2_10100 or CL2_25300 or CL2_30720
   KEGG R00768

17. L-Glutamine amidohydrolase, EC 1.4.1.13, 1.4.7.1, 3.5.1.2, 3.5.1.38, 4.3.3.6, 6.3.5.4, 6.3.5.5
   H2O + L-glutamine zwitterion <=> NH4(+) + L-glutamate  (intracellular)
   Genes: CL2_09730 or CL2_17150
   KEGG R00256

18. L-Asparagine amidohydrolase, EC 3.5.1.1, 3.5.1.38, 3.5.5.4
   NH4(+) + L-aspartate(1-) <=> L-asparagine zwitterion + H2O  (intracellular)
   Genes: CL2_09650
   KEGG R00485

19. L-Alanine:glyoxylate aminotransferase, EC 2.6.1.44
   pyruvate + glycine <=> L-alanine zwitterion + glyoxylate  (intracellular)
   Genes: CL2_25400
   KEGG R00369

20. L-alanine:oxaloacetate aminotransferase, EC 2.6.1.12
   pyruvate + L-aspartate(1-) <=> L-alanine zwitterion + oxaloacetate  (intracellular)
   Genes: CL2_25400
   KEGG R00400

21. L-Citrulline:L-aspartate ligase (AMP-forming), EC 6.3.4.5
   H(+) + diphosphate(3-) + AMP + (N(omega)-L-arginino)succinate(1-) <=> L-citrulline zwitterion + ATP + L-aspartate(1-)  (intracellular)
   Genes: CL2_03950
   KEGG R01954

22. 2-(Nomega-L-arginino)succinate arginine-lyase (fumarate-forming), EC 4.3.2.1
   L-argininium(1+) + fumarate(2-) <=> (N(omega)-L-arginino)succinate(1-)  (intracellular)
   Genes: CL2_04000
   KEGG R01086

Genes: CL2_27320, CL2_09710, CL2_09720, CL2_20060, CL2_13890, CL2_13900, CL2_09650, CL2_08850, CL2_31010, CL2_05760, CL2_25750, CL2_25400, CL2_03950, CL2_08520, CL2_04000, CL2_01740, CL2_09730, CL2_17150, CL2_10100, CL2_25300, CL2_30720